AGORA2 Lactobacillus reuteri mlc3: Alanine and aspartate metabolism
Organism: Lactobacillus reuteri mlc3
6 reactions and 15 genes.
Reactions are grouped by the subsystem they have in other AGORA2 strains.

reaction | equation | compartment | EC | gene rule | PMID
Alanine Racemase | L-alanine <-> D-alanine | cytoplasm | 5.1.1.1 | ECM_RS0107540 or WP_019252343.1 or ECM_RS0106850 or WP_003666260.1 | -
D-alanine--D-alanine ligase (EC 6.3.2.4) | 2 D-alanine + ATP -> ADP + D-Alanyl-D-alanine + H+ + phosphate | cytoplasm | 6.3.2.4 | - | -
Argininosuccinate Synthase | L-aspartate + ATP + L-citrulline -> AMP + N(omega)-(L-Arginino)succinate + H+ + Diphosphate | cytoplasm | 6.3.4.5 | ECM_RS0103200 or WP_035160748.1 | -
Argininosuccinate Lyase | N(omega)-(L-Arginino)succinate <-> L-arginine + Fumarate | cytoplasm | 4.3.2.1 | ECM_RS0103195 or WP_019251643.1 | -
asparagine synthetase | L-aspartate + ATP + Ammonium -> AMP + L-asparagine + H+ + Diphosphate | cytoplasm | 6.3.1.1 | ECM_RS0104600 | -
Aspartate Transaminase | 2-Oxoglutarate + L-aspartate <-> L-glutamate + Oxaloacetate | cytoplasm | 2.6.1.1 | ECM_RS0105845 or ECM_RS0109065 or WP_029507767.1 or WP_019252488.1 or ECM_RS0108545 or WP_019252090.1 | -

Genes: ECM_RS0107540, WP_019252343.1, ECM_RS0106850, WP_003666260.1, ECM_RS0103195, WP_019251643.1, ECM_RS0103200, WP_035160748.1, ECM_RS0104600, ECM_RS0105845, ECM_RS0109065, WP_029507767.1, WP_019252488.1, ECM_RS0108545, WP_019252090.1